One subsystem of Path2Models BMID000000141325, a genome-scale metabolic model of Neosartorya fumigata (strain ATCC MYA-4609 / Af293 / CBS 101355 / FGSC A1100): 4 reactions and 53 genes.
The model assigns no subsystems; reactions are grouped by the KEGG pathway of their KEGG reaction, so a group may be only a fragment of its pathway. Arrows are two-way because the pipeline did not curate directions.

- H2O + perillyl aldehyde + NAD(+) ⇌ 2 H(+) + NADH(2-) + perillate in the intracellular. Aldehyde:NAD+ oxidoreductase (EC 1.2.1.3), encoded by AFUA_2G00720 or aldA [AFUA_6G11430] or AFUA_7G01000.
- H2O + Perillyl-CoA ⇌ 2-Hydroxy-4-isopropenylcyclohexane-1-carboxyl-CoA in the intracellular. 2-hydroxy-4-isopropenylcyclohexane-1-carboxyl-CoA hydro-lyase (EC 4.2.1.-), encoded by AFUA_1G10870 or AFUA_2G01230 or AFUA_2G14560 or sidH [AFUA_3G03410] or AFUA_3G11920 or AFUA_6G08740 or acoC [AFUA_8G07140].
- H2O + Myrtenol + an oxidized electron acceptor ⇌ AH2 + dioxygen + alpha-pinene in the intracellular. alpha-Pinene dehydrogenase (EC 1.14.-.-), encoded by AFUA_1G01270 or AFUA_1G07340 or AFUA_1G13220 or AFUA_1G15820 or AFUA_1G17340 or AFUA_1G17725 or AFUA_2G04290 or AFUA_2G07920 or AFUA_2G14430 or easK [AFUA_2G17980] or easM [AFUA_2G18010] or AFUA_3G01690 or AFUA_3G03450 or AFUA_3G03480 or AFUA_3G03930 or AFUA_3G03980 or hasH [AFUA_3G12960] or AFUA_3G14610 or AFUA_3G14760 or AFUA_4G09470 or AFUA_4G09980 or AFUA_4G14140 or cyp5081A1 [AFUA_4G14780] or cyp5081B1 [AFUA_4G14790] or cyp5081D1 [AFUA_4G14810] or cyp5081C1 [AFUA_4G14830] or AFUA_5G01360 or AFUA_5G02610 or AFUA_5G07520 or AFUA_5G10050 or AFUA_6G02210 or AFUA_6G03920 or gliC [AFUA_6G09670] or AFUA_6G09760 or pyr9 [AFUA_6G13945] or AFUA_6G14360 or AFUA_7G06630 or ftmC [AFUA_8G00190] or ftmE [AFUA_8G00220] or ftmG [AFUA_8G00240] or psoD [AFUA_8G00560] or AFUA_8G00760 or AFUA_8G02610.
- H2O + pinocarveol ⇌ 2 H(+) + dioxygen + alpha-pinene + 2 e(-) in the intracellular. alpha-Pinene monooxygenase (EC 1.14.-.-), encoded by AFUA_1G01270 or AFUA_1G07340 or AFUA_1G13220 or AFUA_1G15820 or AFUA_1G17340 or AFUA_1G17725 or AFUA_2G04290 or AFUA_2G07920 or AFUA_2G14430 or easK [AFUA_2G17980] or easM [AFUA_2G18010] or AFUA_3G01690 or AFUA_3G03450 or AFUA_3G03480 or AFUA_3G03930 or AFUA_3G03980 or hasH [AFUA_3G12960] or AFUA_3G14610 or AFUA_3G14760 or AFUA_4G09470 or AFUA_4G09980 or AFUA_4G14140 or cyp5081A1 [AFUA_4G14780] or cyp5081B1 [AFUA_4G14790] or cyp5081D1 [AFUA_4G14810] or cyp5081C1 [AFUA_4G14830] or AFUA_5G01360 or AFUA_5G02610 or AFUA_5G07520 or AFUA_5G10050 or AFUA_6G02210 or AFUA_6G03920 or gliC [AFUA_6G09670] or AFUA_6G09760 or pyr9 [AFUA_6G13945] or AFUA_6G14360 or AFUA_7G06630 or ftmC [AFUA_8G00190] or ftmE [AFUA_8G00220] or ftmG [AFUA_8G00240] or psoD [AFUA_8G00560] or AFUA_8G00760 or AFUA_8G02610.

Subsystem: Limonene and pinene degradation